AGORA2 Campylobacter jejuni subsp jejuni LMG 23216: Peptide metabolism
Organism: Campylobacter jejuni subsp jejuni LMG 23216
18 reactions and 1 gene.

1. Hydrolysis of L-alanyl-L-aspartate, EC 3.4.11.23
   L-alanyl-L-aspartate + H2O <=> L-alanine + L-aspartate  (cytosol)
   Genes: CJE100_RS02150
   MetaNetX MNXR63966

2. Hydrolysis of L-alanyl-L-glutamine, EC 3.4.11.23
   L-alanyl-L-glutamine + H2O <=> L-alanine + L-glutamine  (cytosol)
   Genes: CJE100_RS02150
   MetaNetX MNXR63967

3. Hydrolysis of L-alanyl-L-glutamate, EC 3.4.11.23
   L-alanyl-L-glutamate + H2O <=> L-alanine + L-glutamate  (cytosol)
   Genes: CJE100_RS02150
   MetaNetX MNXR46338

4. Hydrolysis of L-alanylglycine, EC 3.4.11.23
   L-alanylglycine + H2O <=> L-alanine + Glycine  (cytosol)
   Genes: CJE100_RS02150
   MetaNetX MNXR63968

5. Hydrolysis of L-alanyl-L-histidine, EC 3.4.11.23
   L-alanyl-L-histidine + H2O <=> L-alanine + L-histidine  (cytosol)
   Genes: CJE100_RS02150
   MetaNetX MNXR63969

6. Hydrolysis of L-alanyl-L-leucine, EC 3.4.11.23
   L-alanyl-L-leucine + H2O <=> L-alanine + L-leucine  (cytosol)
   Genes: CJE100_RS02150
   MetaNetX MNXR14387

7. Hydrolysis of L-alanyl-L-threonine, EC 3.4.11.23
   L-alanyl-L-threonine + H2O <=> L-alanine + L-threonine  (cytosol)
   Genes: CJE100_RS02150
   MetaNetX MNXR80879

8. Hydrolysis of L-methionyl-L-alanine, EC 3.4.11.23
   H2O + L-methionyl-L-alanine <=> L-alanine + L-methionine  (cytosol)
   Genes: CJE100_RS02150
   MetaNetX MNXR80876

9. Hydrolysis of Glycyl-L-methionine, EC 3.4.11.23
   Glycyl-L-methionine + H2O <=> Glycine + L-methionine  (cytosol)
   Genes: CJE100_RS02150
   MetaNetX MNXR63965

10. Hydrolysis of Glycyl-L-asparagine, EC 3.4.11.23
   Glycyl-L-asparagine + H2O <=> L-asparagine + Glycine  (cytosol)
   Genes: CJE100_RS02150
   MetaNetX MNXR63971

11. Hydrolysis of Glycyl-L-aspartate, EC 3.4.11.23
   Glycyl-L-aspartate + H2O <=> L-aspartate + Glycine  (cytosol)
   Genes: CJE100_RS02150
   MetaNetX MNXR63975

12. Hydrolysis of Glycyl-L-glutamine, EC 3.4.11.23
   Glycyl-L-glutamine + H2O <=> L-glutamine + Glycine  (cytosol)
   Genes: CJE100_RS02150
   MetaNetX MNXR63972

13. Hydrolysis of Glycyl-L-glutamate, EC 3.4.11.23
   Glycyl-L-glutamate + H2O <=> L-glutamate + Glycine  (cytosol)
   Genes: CJE100_RS02150
   MetaNetX MNXR63973

14. Hydrolysis of Glycylleucine, EC 3.4.11.2
   Glycylleucine + H2O <=> Glycine + L-leucine  (cytosol)
   Genes: CJE100_RS02150
   MetaNetX MNXR100349

15. Hydrolysis of Glycylphenylalanine, EC 3.4.11.2
   Glycylphenylalanine + H2O <=> Glycine + L-phenylalanine  (cytosol)
   Genes: CJE100_RS02150
   MetaNetX MNXR100357

16. Hydrolysis of Prolylglycine, EC 3.4.13.18
   Glycylproline + H2O <=> Glycine + L-proline  (cytosol)
   Genes: CJE100_RS02150
   MetaNetX MNXR100360

17. Hydrolysis of Glycyl-L-tyrosine, EC 3.4.11.23
   Glycyl-L-tyrosine + H2O <=> Glycine + L-tyrosine  (cytosol)
   Genes: CJE100_RS02150
   MetaNetX MNXR29607

18. Gly-Cys aminopeptidase
   Gly-Cys + H2O => L-cysteine + Glycine  (cytosol)
   Genes: CJE100_RS02150
   MetaNetX MNXR29604